Organism: Bos taurus
Category: Metabolic
Propagated by homology from PW023538

## Summary
A triglyceride (TG, triacylglycerol, TAG, or triacylglyceride) is an ester derived from glycerol and three fatty acids. Triglycerides are the main constituents of body fat in humans and other animals, as well as vegetable fat. They are also present in the blood to enable the bidirectional transference of adipose fat and blood glucose from the liver, and are a major component of human skin oils. (Wikipedia) De novo biosynthesis of triglycerides is also known as the phosphatidic acid pathway, and it is mainly associated with the liver and adipose tissue. All membrane-localized enzymes are coloured dark green in the image. First, dihydroxyacetone phosphate (or glycerone phosphate) from glycolysis is used by the cytosolic enzyme glycerol-3-phosphate dehydrogenase [NAD(+)] to synthesize sn-glycerol 3-phosphate. Second, the mitochondrial outer membrane enzyme glycerol-3-phosphate acyltransferase esterifies an acyl-group to the sn-1 position of sn-glycerol 3-phosphate to form 1-acyl-sn-glycerol 3-phosphate (lysophosphatidic acid or LPA). The next three steps are localized to the endoplasmic reticulum membrane. The enzyme 1-acyl-sn-glycerol-3-phosphate acyltransferase converts LPA into phosphatidic acid (1,2-diacyl-sn-glycerol 3-phosphate) by esterifying an acyl-group to the sn-2 position of the glycerol backbone. Next, magnesium-dependent phosphatidate phosphatase catalyzes the conversion of phosphatidic acid into diacylglycerol. Last, the enzyme diacylglycerol O-acyltransferase synthesizes triacylglycerol from diacylglycerol and a fatty acyl-CoA.

## Proteins
Glycerol-3-phosphate dehydrogenase [NAD(+)], cytoplasmic (GPD1, Q5EA88)

## Metabolites
Coenzyme A; DG(20:1(11Z)/24:0/0:0); Dihydroxyacetone phosphate; Erucoyl-CoA; Glycerol 3-phosphate; Gondoyl-CoA; Hydrogen Ion; LysoPA(20:1(11Z)/0:0); NAD; NADH; PA(20:1(11Z)/24:0); Phosphate; Tetracosanoyl-CoA  ; TG(20:1(11Z)/24:0/22:1(13Z)); Water

## Reactions among these elements
1. Dihydroxyacetone phosphate + NADH => Glycerol 3-phosphate + NAD; catalysed by Glycerol-3-phosphate dehydrogenase [NAD(+)], cytoplasmic (GPD1)
2. Gondoyl-CoA + Glycerol 3-phosphate => Coenzyme A + LysoPA(20:1(11Z)/0:0); catalysed by Glycerol-3-phosphate acyltransferase (GNPAT)
3. LysoPA(20:1(11Z)/0:0) + Tetracosanoyl-CoA   => Coenzyme A + PA(20:1(11Z)/24:0); catalysed by 1-Acyl-sn-glycerol-3-phosphate acyltransferase (AGPAT1)
4. PA(20:1(11Z)/24:0) + Water => DG(20:1(11Z)/24:0/0:0) + Phosphate; catalysed by Phosphatidate phosphatase
5. DG(20:1(11Z)/24:0/0:0) + Erucoyl-CoA => TG(20:1(11Z)/24:0/22:1(13Z)) + Coenzyme A; catalysed by Diacylglycerol O-acyltransferase

Pathway: De Novo Triacylglycerol Biosynthesis TG(20:1(11Z)/24:0/22:1(13Z)) (PW157013)